One subsystem of 2702.171 (emmamglass/Gardnerella_Pangenome), a genome-scale metabolic model of Gardnerella vaginalis: 70 reactions and 67 genes.
The model file names no subsystems; reactions are grouped by the subsystem or pathway that their identifiers have in BiGG, VMH, KEGG or MetaCyc, so a group may be only a fragment of its pathway.
Gene identifiers with a prefix, such as gva:HMPREF0424_0177, appear to be sequence matches in KEGG and can belong to other species.

reaction | equation | compartment | EC | gene rule | PMID
2'-Deoxyguanosine 5'-diphosphate:oxidized-thioredoxin | GDP + trdrd <-> H2O + dGDP + trdox | cytosol | 1.17.4.1 | gva:HMPREF0424_0177 or gvg:HMPREF0421_21333 or kcr:Kcr_0134 | -
Dgmp Phosphotransferase | dGMP + ATP + H+ <-> dGDP + ADP | cytosol | 2.7.4.12, 2.7.4.8 | gva:HMPREF0424_0915 | -
dATP:pyruvate O2-phosphotransferase | Phosphoenolpyruvate + H+ + dGDP <-> Pyruvate + dGTP | cytosol | 2.7.1.40 | gva:HMPREF0424_0607 | -
GTP:pyruvate 2-O-phosphotransferase | GDP + Phosphoenolpyruvate + H+ <-> Pyruvate + GTP | cytosol | 2.7.1.40 | gva:HMPREF0424_0607 | -
dATP:pyruvate 2-O-phosphotransferase | Phosphoenolpyruvate + H+ + dADP <-> Pyruvate + dATP | cytosol | 2.7.1.40 | gva:HMPREF0424_0607 | -
2'-Deoxyguanosine 5'-triphosphate diphosphohydrolase | H2O + dGTP -> PPi + 2 H+ + dGMP | cytosol | 3.6.1.-, 3.6.1.19 | cst:CLOST_0588 or gva:HMPREF0424_0340 | -
2'-Deoxyguanosine 5'-monophosphate phosphohydrolase | H2O + dGMP -> Deoxyguanosine + Phosphate | cytosol | 3.1.3.5 | bana:BARAN1_0251 | -
dGTP triphosphohydrolase | H2O + dGTP <-> Triphosphate + Deoxyguanosine + H+ | cytosol | 3.1.5.1 | gva:HMPREF0424_1051 | -
2'-Deoxyadenosine 5'-diphosphate:oxidized-thioredoxin | ADP + trdrd <-> dADP + H2O + trdox | cytosol | 1.17.4.1 | gva:HMPREF0424_0177 or gvg:HMPREF0421_21333 or kcr:Kcr_0134 | -
Atp:Damp Phosphotransferase | ATP + H+ + dAMP <-> ADP + dADP | cytosol | 2.7.4.11, 2.7.4.3 | gva:HMPREF0424_0272 | -
Polyribonucleotide:Phosphate Guanylyltransferase | Phosphate -> GDP | cytosol | 2.7.7.8 | gva:HMPREF0424_0213 | -
Polyribonucleotide:Phosphate Adenylyltransferase | Phosphate -> ADP | cytosol | 2.7.7.8 | gva:HMPREF0424_0213 | -
AMP polynucleotidylexotransferase | PPi -> ATP | cytosol | 2.7.7.19, 2.7.7.48, 2.7.7.6 | gva:HMPREF0424_1168 or gva:HMPREF0424_0277 or gva:HMPREF0424_1169 or gva:HMPREF0424_0914 | -
Gtp:Rna Guanylyltransferase (Dna-Directed) | PPi -> GTP | cytosol | 2.7.7.48, 2.7.7.6 | gva:HMPREF0424_1168 or gva:HMPREF0424_0277 or gva:HMPREF0424_1169 or gva:HMPREF0424_0914 | -
1-(5'-Phosphoribosyl)-5-Amino-4-Imidazolecarboxamide:Pyrophosphate Phosphoribosyltransferase | 5-Amino-4-imidazolecarboxyamide + PRPP -> AICAR + PPi + H+ | cytosol | 2.4.2.7 | syf:Synpcc7942_2454 or gva:HMPREF0424_0834 | -
6-N-(1,2-Dicarboxyethyl)Amp Amp-Lyase | SAICAR <-> AICAR + Fumarate | cytosol | 4.3.2.2 | gva:HMPREF0424_0707 | -
6-N-(1,2-dicarboxyethyl)AMP AMP-lyase | Adenylosuccinate <-> AMP + Fumarate | cytosol | 4.3.2.2 | gva:HMPREF0424_0707 | -
10-Formyltetrahydrofolate:5'-phosphoribosyl-5-amino-4- | 10-Formyltetrahydrofolate + AICAR <-> FAICAR + Tetrahydrofolate | cytosol | 2.1.2.3 | gva:HMPREF0424_0832 | -
Phosphoribosylglycinamide Formyltransferase | 10-Formyltetrahydrofolate + GAR <-> H+ + Tetrahydrofolate + N-Formyl-GAR | cytosol | 2.1.2.2 | gva:HMPREF0424_1029 | -
Phosphoribosylformylglycinamidine Synthase | N-Formyl-GAR + H2O + ATP + L-Glutamine -> ADP + Phosphate + L-Glutamate + H+ + 5'-Phosphoribosylformylglycinamidine | cytosol | 6.3.5.3 | gva:HMPREF0424_1031 | -
Phosphoribosylformylglycinamidine Cyclo-Ligase | 5'-Phosphoribosylformylglycinamidine + ATP <-> ADP + Phosphate + H+ + AIR | cytosol | 6.3.3.1 | erm:EYR00_11420 or gva:HMPREF0424_1033 | -
5-Amino-1-(5-Phospho-D-Ribosyl)Imidazole:Carbon-Dioxide Ligase (Adp-Forming) | H2CO3 + ATP + AIR -> 5-phosphoribosyl-5-carboxyaminoimidazole + ADP + Phosphate + 2 H+ | cytosol | 6.3.4.18 | gva:HMPREF0424_1039 | -
IMP 1,2-hydrolase (decyclizing) | FAICAR -> H2O + IMP | cytosol | 2.1.2.3, 3.5.4.10 | gva:HMPREF0424_0832 | -
ADENYLOSUCCINATE-SYNTHASE-RXN | L-Aspartate + IMP + GTP -> GDP + Adenylosuccinate + Phosphate + 2 H+ | cytosol | 6.3.4.4 | gva:HMPREF0424_0115 | -
5'-AMP nucleotidase | H2O + IMP <-> Inosine + Phosphate | cytosol | 3.1.3.5, 3.1.3.99 | bana:BARAN1_0251 | -
Inosinase | H2O + Inosine <-> HYXN + beta-D-Ribofuranose | cytosol | 3.2.2.1, 3.2.2.2 | gvg:HMPREF0421_21146 | -
Hypoxanthine Phosphoribosyltransferase | PRPP + HYXN -> PPi + H+ + IMP | cytosol | 2.4.2.8 | gva:HMPREF0424_1133 | -
IMP dehydrogenase | H2O + NAD + IMP <-> NADH + H+ + XMP | cytosol | 1.1.1.205 | gva:HMPREF0424_0814 or gva:HMPREF0424_1082 | -
Xanthosine 5'-Phosphate Phosphohydrolase | XMP + H2O -> Xanthosine + Phosphate | cytosol | 3.1.3.5 | bana:BARAN1_0251 | -
RXN0-363 | H2O + Xanthosine <-> XAN + D-Ribose | cytosol | 3.2.2.1, 3.2.2.8 | gvg:HMPREF0421_21146 | -
Xmp:Pyrophosphate Phosphoribosyltransferase | PRPP + XAN -> PPi + H+ + XMP | cytosol | 2.4.2.22, 2.4.2.8 | gva:HMPREF0424_0364 or gva:HMPREF0424_1133 | -
Gmp Synthetase | ATP + NH3 + XMP -> PPi + AMP + 3 H+ + GMP | cytosol | 6.3.4.1, 6.3.5.2 | gva:HMPREF0424_0626 | -
Guanylate Kinase | GMP + ATP + H+ <-> ADP + GDP | cytosol | 2.7.4.8 | gva:HMPREF0424_0915 | -
5'-AMP nucleotidase | H2O + GMP <-> Guanosine + Phosphate | cytosol | 3.1.3.5 | bana:BARAN1_0251 | -
Guanosine ribohydrolase | H2O + Guanosine <-> Guanine + beta-D-Ribofuranose | cytosol | 3.2.2.1 | gvg:HMPREF0421_21146 | -
Diphosphate 5-Phospho-Alpha-D-Ribosyltransferase | Guanine + PRPP -> PPi + H+ + GMP | cytosol | 2.4.2.22, 2.4.2.7, 2.4.2.8 | syf:Synpcc7942_2454 or gva:HMPREF0424_0834 or gva:HMPREF0424_0364 or gva:HMPREF0424_1133 | -
Guanine Deaminase | H2O + H+ + Guanine -> NH3 + XAN | cytosol | 3.5.4.3 | rru:Rru_A0650 | -
N-Ribosyladenine Ribohydrolase | H2O + Adenosine <-> Adenine + beta-D-Ribofuranose | cytosol | 3.2.2.1, 3.2.2.7 | gvg:HMPREF0421_21146 | -
ADENPRIBOSYLTRAN-RXN | Adenine + PRPP -> PPi + AMP + H+ | cytosol | 2.4.2.7, 2.4.2.8 | syf:Synpcc7942_2454 or gva:HMPREF0424_0834 or gva:HMPREF0424_1133 | -
Amp Phosphoribohydrolase | H2O + AMP <-> alpha-D-Ribose 5-phosphate + Adenine | cytosol | 3.2.2.4 | xpo:XPG1_2741 | -
GMP synthase | H2O + ATP + L-Glutamine + XMP -> PPi + AMP + L-Glutamate + 3 H+ + GMP | cytosol | 6.3.5.2 | gva:HMPREF0424_0626 | -
Glutamine Ribosylpyrophosphate 5-Phosphate Amidotransferase | H2O + L-Glutamine + PRPP -> 5-Phosphoribosylamine + PPi + L-Glutamate + H+ | cytosol | 2.4.2.14 | gva:HMPREF0424_1032 | -
Phosphoribosylglycinamide Synthetase | ATP + Glycine + 5-Phosphoribosylamine -> GAR + ADP + Phosphate + H+ | cytosol | 6.3.4.13 | gva:HMPREF0424_1034 | -
5'-Nucleotidase | H2O + AMP -> Adenosine + Phosphate | cytosol | 3.1.3.5 | bana:BARAN1_0251 | -
Deoxyadenosine 5'-Triphosphate:Dna Deoxynucleotidyltransferase (Dna-Directed) | PPi -> dATP | cytosol | 2.7.7.7 | sphd:HY78_02190 or gva:HMPREF0424_0044 or gva:HMPREF0424_0126 or gva:HMPREF0424_1114 or sti:Sthe_0940 or hho:HydHO_0530 or gva:HMPREF0424_0941 or gva:HMPREF0424_0617 or gva:HMPREF0424_0468 or gva:HMPREF0424_1271 | -
Deoxyguanosine 5'-Triphosphate:Dna Deoxynucleotidyltransferase (Dna-Directed) | PPi -> dGTP | cytosol | 2.7.7.7 | sphd:HY78_02190 or gva:HMPREF0424_0044 or gva:HMPREF0424_0126 or gva:HMPREF0424_1114 or sti:Sthe_0940 or hho:HydHO_0530 or gva:HMPREF0424_0941 or gva:HMPREF0424_0617 or gva:HMPREF0424_0468 or gva:HMPREF0424_1271 | -
3.6.4.9-RXN | H2O + ATP -> ADP + Phosphate + H+ | cytosol | 3.6.1.15, 3.6.1.3, 3.6.1.5 | cki:Calkr_2296 or opr:Ocepr_0567 or cmq:B840_02390 or sta:STHERM_c14920 | -
APS:ATP adenylyltransferase | APS + ATP -> Sulfate + AppppA + H+ | cytosol | 2.7.7.53 | noy:EXE57_16890 | -
P1,P4-Bis(5'-Adenosyl)-Tetraphosphate Adenylohydrolase | H2O + AppppA <-> ATP + AMP + H+ | cytosol | 3.6.1.17, 3.6.1.61 | pas:Pars_2202 | -
ADP:ATP adenylyltransferase | ATP + ADP -> Phosphate + H+ + AppppA | cytosol | 2.7.7.53 | noy:EXE57_16890 | -
Gtp Diphosphokinase | ATP + GTP <-> Guanosine 5'-triphosphate,3'-diphosphate + AMP + 2 H+ | cytosol | 2.7.6.5 | gva:HMPREF0424_1091 or gva:HMPREF0424_0704 | -
Guanosine-5'-Triphosphate,3'-Diphosphate Pyrophosphatase | H2O + Guanosine 5'-triphosphate,3'-diphosphate -> Phosphate + H+ + Guanosine 3',5'-bis(diphosphate) | cytosol | 3.6.1.11, 3.6.1.40 | gva:HMPREF0424_0667 | -
Guanosine-3',5'-bis(diphosphate) 3'-pyrophosphohydrolase | Guanosine 3',5'-bis(diphosphate) + H2O -> PPi + GDP | cytosol | 3.1.7.2 | gva:HMPREF0424_0704 | -
Phosphoribosylaminoimidazole-Succinocarboxamide Synthetase | 5'-Phosphoribosyl-4-carboxy-5-aminoimidazole + ATP + L-Aspartate -> ADP + Phosphate + 2 H+ + SAICAR | cytosol | 6.3.2.6 | gva:HMPREF0424_1030 | -
Sulfate Adenylyltransferase | PPi + APS -> ATP + Sulfate | cytosol | 2.7.7.4 | gak:X907_0578 or pmob:HG718_01310 or rpe:RPE_1761 or abq:ABAZ39_06030 or azt:TSH58p_03810 | -
Adenylylsulfate Kinase | ATP + APS <-> 3-phosphoadenylylsulfate + ADP + H+ | cytosol | 2.7.1.25 | gak:X907_0578 or pmob:HG718_01310 or rpe:RPE_1761 or abq:ABAZ39_06030 or azt:TSH58p_03810 | -
Adenylate Cyclase, Nucleus | ATP -> cAMP + PPi + H+ | cytosol | 4.6.1.1 | ter:Tery_3412 or aba:Acid345_2395 or lfs:HFV01_24045 or arp:NIES39_A07050 | -
Guanylate Cyclase, Nucleus | GTP -> cGMP + PPi + H+ | cytosol | 4.6.1.1, 4.6.1.2 | ter:Tery_3412 or aba:Acid345_2395 or lfs:HFV01_24045 or arp:NIES39_A07050 | -
2'-Deoxyinosine-5'-triphosphate pyrophosphohydrolase | dITP + H2O -> dIMP + PPi + 2 H+ | cytosol | 3.6.1.-, 3.6.1.19 | cst:CLOST_0588 or gva:HMPREF0424_0340 | -
GTP diphosphohydrolase (diphosphate-forming) | H2O + GTP -> PPi + 2 H+ + GMP | cytosol | 3.6.1.19, 3.6.1.8 | cst:CLOST_0588 or gva:HMPREF0424_0340 | -
Inosine 5'-triphosphate pyrophosphohydrolase | ITP + H2O -> PPi + 2 H+ + IMP | cytosol | 3.6.1.-, 3.6.1.19, 3.6.1.8 | cst:CLOST_0588 or gva:HMPREF0424_0340 | -
P1,P4-Bis(5'-nucleosyl)-tetraphosphate nucleotidohydrolase | XppppX + H2O -> H+ + XMP + XTP | cytosol | 3.6.1.17 | pas:Pars_2202 | -
XTP pyrophosphohydrolase | XTP + H2O -> PPi + 2 H+ + XMP | cytosol | 3.6.1.-, 3.6.1.19, 3.6.1.66 | cst:CLOST_0588 or gva:HMPREF0424_0340 | -
Bis(5'-Nucleosyl)-Tetraphosphatase (Asymmetrical) | GppppG + H2O -> GTP + H+ + GMP | cytosol | 3.6.1.17 | pas:Pars_2202 | -
Adenylokinase | ATP + AMP + H+ <-> 2 ADP | cytosol | 2.7.4.3 | gva:HMPREF0424_0272 | -
5-carboxyamino-1-(5-phospho-D-ribosyl)imidazole carboxymutase | 5'-Phosphoribosyl-4-carboxy-5-aminoimidazole -> H+ + 5-phosphoribosyl-5-carboxyaminoimidazole | cytosol | 5.4.99.18 | gva:HMPREF0424_1038 | -
Allantoinase | (S)-(+)-allantoin + H2O -> H+ + Allantoate | cytosol | 3.5.2.5 | gva:HMPREF0424_0775 | -
Allantoate deiminase | Allantoate + H2O + 2 H+ <-> Ureidoglycine + CO2 + NH3 | cytosol | 3.5.3.9 | gva:HMPREF0424_0773 | -
2'-Deoxyadenosine 5'-monophosphate phosphohydrolase | dAMP + H2O -> Deoxyadenosine + Phosphate | cytosol | 3.1.3.5 | bana:BARAN1_0251 | -
ATP:deoxyadenosine 5'-phosphotransferase | ATP + Deoxyadenosine <-> ADP + H+ + dAMP | cytosol | 2.7.1.76 | - | -

Subsystem: Purine metabolism